A KEGG organism pathway
Organism: Corynebacterium glutamicum B253 (Prokaryotes > Bacteria > Actinomycetota > Corynebacterium)
Genes are placed on KEGG's reference pathway by orthology. The organism may not use every step.

[Reaction sequence 1]
1. Pyruvate => (S)-2-Acetolactate. (S)-2-Acetolactate + CO2 <=> 2 Pyruvate (R00226, EC 2.2.1.6). Catalysed by acetolactate synthase I/II/III large subunit: SB89_06585; acetolactate synthase I/III small subunit: SB89_06590.
2. (S)-2-Acetolactate <=> 3-Hydroxy-3-methyl-2-oxobutanoic acid (R05071, EC 1.1.1.86). Catalysed by ketol-acid reductoisomerase: SB89_06595.
3. 3-Hydroxy-3-methyl-2-oxobutanoic acid => (R)-2,3-Dihydroxy-3-methylbutanoate. (R)-2,3-Dihydroxy-3-methylbutanoate + NADP+ <=> 3-Hydroxy-3-methyl-2-oxobutanoic acid + NADPH + H+ (R04440, EC 1.1.1.86). Catalysed by ketol-acid reductoisomerase: SB89_06595.
Alternative to steps 2-3: (S)-2-Acetolactate => (R)-2,3-Dihydroxy-3-methylbutanoate. (R)-2,3-Dihydroxy-3-methylbutanoate + NADP+ <=> (S)-2-Acetolactate + NADPH + H+ (R04439, EC 1.1.1.86). Catalysed by ketol-acid reductoisomerase: SB89_06595.
4. (R)-2,3-Dihydroxy-3-methylbutanoate => 3-Methyl-2-oxobutanoic acid. (R)-2,3-Dihydroxy-3-methylbutanoate <=> 3-Methyl-2-oxobutanoic acid + H2O (R04441, EC 4.2.1.9). Catalysed by dihydroxy-acid dehydratase: SB89_06570.
5. 3-Methyl-2-oxobutanoic acid <=> L-Valine. L-Valine + 2-Oxoglutarate <=> 3-Methyl-2-oxobutanoic acid + L-Glutamate (R01214, EC 2.6.1.42). Catalysed by branched-chain amino acid aminotransferase: SB89_10090.
6. New starting compound: 2-Oxobutanoate => (S)-2-Aceto-2-hydroxybutanoate. Pyruvate + 2-Oxobutanoate <=> (S)-2-Aceto-2-hydroxybutanoate + CO2 (R08648, EC 2.2.1.6). Catalysed by acetolactate synthase I/II/III large subunit: SB89_06585; acetolactate synthase I/III small subunit: SB89_06590.
7. (S)-2-Aceto-2-hydroxybutanoate <=> (R)-3-Hydroxy-3-methyl-2-oxopentanoate (R05069, EC 1.1.1.86). Catalysed by ketol-acid reductoisomerase: SB89_06595.
8. (R)-3-Hydroxy-3-methyl-2-oxopentanoate => (R)-2,3-Dihydroxy-3-methylpentanoate. (R)-2,3-Dihydroxy-3-methylpentanoate + NADP+ <=> (R)-3-Hydroxy-3-methyl-2-oxopentanoate + NADPH + H+ (R05068, EC 1.1.1.86). Catalysed by ketol-acid reductoisomerase: SB89_06595.
9. (R)-2,3-Dihydroxy-3-methylpentanoate => (S)-3-Methyl-2-oxopentanoic acid. (R)-2,3-Dihydroxy-3-methylpentanoate <=> (S)-3-Methyl-2-oxopentanoic acid + H2O (R05070, EC 4.2.1.9). Catalysed by dihydroxy-acid dehydratase: SB89_06570.
10. (S)-3-Methyl-2-oxopentanoic acid <=> L-Isoleucine. L-Isoleucine + 2-Oxoglutarate <=> (S)-3-Methyl-2-oxopentanoic acid + L-Glutamate (R02199, EC 2.6.1.42). Catalysed by branched-chain amino acid aminotransferase: SB89_10090.

[Reaction sequence 2]
1. L-Aspartate => 4-Phospho-L-aspartate. ATP + L-Aspartate <=> ADP + 4-Phospho-L-aspartate (R00480, EC 2.7.2.4). Catalysed by aspartate kinase: SB89_01370.
2. 4-Phospho-L-aspartate => L-Aspartate 4-semialdehyde. L-Aspartate 4-semialdehyde + Orthophosphate + NADP+ <=> 4-Phospho-L-aspartate + NADPH + H+ (R02291, EC 1.2.1.11). Catalysed by aspartate-semialdehyde dehydrogenase: SB89_01375.
3. L-Aspartate 4-semialdehyde => (2S,4S)-4-Hydroxy-2,3,4,5-tetrahydrodipicolinate. L-Aspartate 4-semialdehyde + Pyruvate <=> (2S,4S)-4-Hydroxy-2,3,4,5-tetrahydrodipicolinate + H2O (R10147, EC 4.3.3.7). Catalysed by 4-hydroxy-tetrahydrodipicolinate synthase: SB89_08980, SB89_12470.
4. (2S,4S)-4-Hydroxy-2,3,4,5-tetrahydrodipicolinate => 2,3,4,5-Tetrahydrodipicolinate. 2,3,4,5-Tetrahydrodipicolinate + NAD+ + H2O <=> (2S,4S)-4-Hydroxy-2,3,4,5-tetrahydrodipicolinate + NADH + H+ (R04198, EC 1.17.1.8). Catalysed by 4-hydroxy-tetrahydrodipicolinate reductase: SB89_08990. Alternatively: 2,3,4,5-Tetrahydrodipicolinate + NADP+ + H2O <=> (2S,4S)-4-Hydroxy-2,3,4,5-tetrahydrodipicolinate + NADPH + H+ (R04199, EC 1.17.1.8). Catalysed by 4-hydroxy-tetrahydrodipicolinate reductase: SB89_08990.
5. 2,3,4,5-Tetrahydrodipicolinate => N-Succinyl-2-L-amino-6-oxoheptanedioate. Succinyl-CoA + 2,3,4,5-Tetrahydrodipicolinate + H2O <=> CoA + N-Succinyl-2-L-amino-6-oxoheptanedioate (R04365, EC 2.3.1.117). Catalysed by 2,3,4,5-tetrahydropyridine-2,6-dicarboxylate N-succinyltransferase: SB89_05760, SB89_05770.
6. N-Succinyl-2-L-amino-6-oxoheptanedioate => N-Succinyl-LL-2,6-diaminoheptanedioate. N-Succinyl-LL-2,6-diaminoheptanedioate + 2-Oxoglutarate <=> N-Succinyl-2-L-amino-6-oxoheptanedioate + L-Glutamate (R04475, EC 2.6.1.17). Catalysed by acetylornithine/N-succinyldiaminopimelate aminotransferase: argD (SB89_07210); N-succinyldiaminopimelate aminotransferase: SB89_04320.
7. N-Succinyl-LL-2,6-diaminoheptanedioate => LL-2,6-Diaminoheptanedioate. N-Succinyl-LL-2,6-diaminoheptanedioate + H2O <=> Succinate + LL-2,6-Diaminoheptanedioate (R02734, EC 3.5.1.18). Catalysed by succinyl-diaminopimelate desuccinylase: SB89_05775.
8. LL-2,6-Diaminoheptanedioate <=> meso-2,6-Diaminoheptanedioate (R02735, EC 5.1.1.7). Catalysed by diaminopimelate epimerase: SB89_08845.
9. meso-2,6-Diaminoheptanedioate => L-Lysine. meso-2,6-Diaminoheptanedioate <=> L-Lysine + CO2 (R00451, EC 4.1.1.20). Catalysed by diaminopimelate decarboxylase: SB89_06140.

[Reaction sequence 3]
1. 5-Phospho-alpha-D-ribose 1-diphosphate => 1-(5-Phospho-D-ribosyl)-ATP. 1-(5-Phospho-D-ribosyl)-ATP + Diphosphate <=> ATP + 5-Phospho-alpha-D-ribose 1-diphosphate (R01071, EC 2.4.2.17). Catalysed by ATP phosphoribosyltransferase: SB89_07760.
2. 1-(5-Phospho-D-ribosyl)-ATP => Phosphoribosyl-AMP. 1-(5-Phospho-D-ribosyl)-ATP + H2O <=> Phosphoribosyl-AMP + Diphosphate (R04035, EC 3.6.1.31). Catalysed by phosphoribosyl-ATP pyrophosphohydrolase: hisE (SB89_07765).
3. Phosphoribosyl-AMP => 5-(5-Phospho-D-ribosylaminoformimino)-1-(5-phosphoribosyl)-imidazole-4-carboxamide. Phosphoribosyl-AMP + H2O <=> 5-(5-Phospho-D-ribosylaminoformimino)-1-(5-phosphoribosyl)-imidazole-4-carboxamide (R04037, EC 3.5.4.19). Catalysed by phosphoribosyl-AMP cyclohydrolase: SB89_09570.
4. 5-(5-Phospho-D-ribosylaminoformimino)-1-(5-phosphoribosyl)-imidazole-4-carboxamide <=> N-(5'-Phospho-D-1'-ribulosylformimino)-5-amino-1-(5''-phospho-D-ribosyl)-4-imidazolecarboxamide (R04640, EC 5.3.1.16). Catalysed by phosphoribosyl isomerase A: SB89_09585.
5. N-(5'-Phospho-D-1'-ribulosylformimino)-5-amino-1-(5''-phospho-D-ribosyl)-4-imidazolecarboxamide => D-erythro-1-(Imidazol-4-yl)glycerol 3-phosphate. N-(5'-Phospho-D-1'-ribulosylformimino)-5-amino-1-(5''-phospho-D-ribosyl)-4-imidazolecarboxamide + L-Glutamine <=> D-erythro-1-(Imidazol-4-yl)glycerol 3-phosphate + 1-(5'-Phosphoribosyl)-5-amino-4-imidazolecarboxamide + L-Glutamate (R04558, EC 4.3.2.10). Catalysed by imidazole glycerol-phosphate synthase subunit HisF: SB89_09575; imidazole glycerol-phosphate synthase subunit HisH: SB89_09590.
6. D-erythro-1-(Imidazol-4-yl)glycerol 3-phosphate => 3-(Imidazol-4-yl)-2-oxopropyl phosphate. D-erythro-1-(Imidazol-4-yl)glycerol 3-phosphate <=> 3-(Imidazol-4-yl)-2-oxopropyl phosphate + H2O (R03457, EC 4.2.1.19). Catalysed by imidazoleglycerol-phosphate dehydratase: SB89_09605.
7. 3-(Imidazol-4-yl)-2-oxopropyl phosphate => L-Histidinol phosphate. L-Histidinol phosphate + 2-Oxoglutarate <=> 3-(Imidazol-4-yl)-2-oxopropyl phosphate + L-Glutamate (R03243, EC 2.6.1.9). Catalysed by histidinol-phosphate aminotransferase: SB89_01170, SB89_09610.
8. L-Histidinol phosphate => L-Histidinol. L-Histidinol phosphate + H2O <=> L-Histidinol + Orthophosphate (R03013, EC 3.1.3.15). Catalysed by histidinol-phosphatase: SB89_04175.
9. L-Histidinol => L-Histidinal. L-Histidinol + NAD+ <=> L-Histidinal + NADH + H+ (R03012, EC 1.1.1.23). Catalysed by histidinol dehydrogenase: SB89_09615.
10. L-Histidinal => L-Histidine. L-Histidinal + H2O + NAD+ <=> L-Histidine + NADH + H+ (R01163, EC 1.1.1.23). Catalysed by histidinol dehydrogenase: SB89_09615.

[Reaction sequence 4 (genes listed for only part of it)]
1. Phosphoenolpyruvate + D-Erythrose 4-phosphate => 2-Dehydro-3-deoxy-D-arabino-heptonate 7-phosphate. Phosphoenolpyruvate + D-Erythrose 4-phosphate + H2O <=> 2-Dehydro-3-deoxy-D-arabino-heptonate 7-phosphate + Orthophosphate (R01826, EC 2.5.1.54). Catalysed by 3-deoxy-7-phosphoheptulonate synthase: SB89_05195, SB89_09965.
2. 2-Dehydro-3-deoxy-D-arabino-heptonate 7-phosphate => 3-Dehydroquinate. 2-Dehydro-3-deoxy-D-arabino-heptonate 7-phosphate <=> 3-Dehydroquinate + Orthophosphate (R03083, EC 4.2.3.4). Catalysed by 3-dehydroquinate synthase: SB89_08310.
3. 3-Dehydroquinate => 3-Dehydroshikimate. 3-Dehydroquinate <=> 3-Dehydroshikimate + H2O (R03084, EC 4.2.1.10). Catalysed by 3-dehydroquinate dehydratase II: SB89_02345.
4. 3-Dehydroshikimate => Shikimate. Reaction R02413. No gene is listed for this step.
5. Shikimate => Shikimate 3-phosphate. ATP + Shikimate <=> ADP + Shikimate 3-phosphate (R02412, EC 2.7.1.71). Catalysed by shikimate kinase: SB89_08315.
6. Shikimate 3-phosphate => 5-O-(1-Carboxyvinyl)-3-phosphoshikimate. Phosphoenolpyruvate + Shikimate 3-phosphate <=> Orthophosphate + 5-O-(1-Carboxyvinyl)-3-phosphoshikimate (R03460, EC 2.5.1.19). Catalysed by 3-phosphoshikimate 1-carboxyvinyltransferase: SB89_03995.
7. 5-O-(1-Carboxyvinyl)-3-phosphoshikimate => Chorismate. 5-O-(1-Carboxyvinyl)-3-phosphoshikimate <=> Chorismate + Orthophosphate (R01714, EC 4.2.3.5). Catalysed by chorismate synthase: SB89_08320.

[Reaction sequence 5]
1. Chorismate => Anthranilate. Chorismate + Ammonia <=> Anthranilate + Pyruvate + H2O (R00985, EC 4.1.3.27). Catalysed by anthranilate synthase component I: SB89_14535; anthranilate synthase component II: SB89_14540. Alternatively: Chorismate + L-Glutamine <=> Anthranilate + Pyruvate + L-Glutamate (R00986, EC 4.1.3.27). Catalysed by anthranilate synthase component I: SB89_14535; anthranilate synthase component II: SB89_14540.
2. Anthranilate => N-(5-Phospho-D-ribosyl)anthranilate. N-(5-Phospho-D-ribosyl)anthranilate + Diphosphate <=> Anthranilate + 5-Phospho-alpha-D-ribose 1-diphosphate (R01073, EC 2.4.2.18). Catalysed by anthranilate phosphoribosyltransferase: SB89_14545.
3. N-(5-Phospho-D-ribosyl)anthranilate <=> 1-(2-Carboxyphenylamino)-1-deoxy-D-ribulose 5-phosphate (R03509, EC 5.3.1.24). Catalysed by indole-3-glycerol phosphate synthase / phosphoribosylanthranilate isomerase: SB89_14550; phosphoribosyl isomerase A: SB89_09585.
4. 1-(2-Carboxyphenylamino)-1-deoxy-D-ribulose 5-phosphate => Indoleglycerol phosphate. 1-(2-Carboxyphenylamino)-1-deoxy-D-ribulose 5-phosphate <=> Indoleglycerol phosphate + CO2 + H2O (R03508, EC 4.1.1.48). Catalysed by indole-3-glycerol phosphate synthase: SB89_09560; indole-3-glycerol phosphate synthase / phosphoribosylanthranilate isomerase: SB89_14550.
5. Indoleglycerol phosphate => L-Tryptophan. L-Serine + Indoleglycerol phosphate <=> L-Tryptophan + D-Glyceraldehyde 3-phosphate + H2O (R02722, EC 4.2.1.20). Catalysed by tryptophan synthase alpha chain: SB89_14560; tryptophan synthase beta chain: SB89_14555.

[Reaction sequence 6]
1. Glycerone phosphate <=> D-Glyceraldehyde 3-phosphate. D-Glyceraldehyde 3-phosphate <=> Glycerone phosphate (R01015, EC 5.3.1.1). Catalysed by triosephosphate isomerase (TIM): SB89_08135.
2. D-Glyceraldehyde 3-phosphate <=> 3-Phospho-D-glyceroyl phosphate. D-Glyceraldehyde 3-phosphate + Orthophosphate + NAD+ <=> 3-Phospho-D-glyceroyl phosphate + NADH + H+ (R01061, EC 1.2.1.12). Catalysed by glyceraldehyde 3-phosphate dehydrogenase (phosphorylating): SB89_04935, SB89_08145.
3. 3-Phospho-D-glyceroyl phosphate <=> 3-Phospho-D-glycerate. ATP + 3-Phospho-D-glycerate <=> ADP + 3-Phospho-D-glyceroyl phosphate (R01512, EC 2.7.2.3). Catalysed by phosphoglycerate kinase: pgk (SB89_08140).
4. 3-Phospho-D-glycerate <=> 2-Phospho-D-glycerate. 2-Phospho-D-glycerate <=> 3-Phospho-D-glycerate (R01518, EC 5.4.2.11). Catalysed by 2,3-bisphosphoglycerate-dependent phosphoglycerate mutase: gpmA (SB89_02255).
5. 2-Phospho-D-glycerate <=> Phosphoenolpyruvate. 2-Phospho-D-glycerate <=> Phosphoenolpyruvate + H2O (R00658, EC 4.2.1.11). Catalysed by enolase 1/2/3: eno (SB89_05120).
6. Phosphoenolpyruvate => Pyruvate. ATP + Pyruvate <=> ADP + Phosphoenolpyruvate (R00200, EC 2.7.1.40). Catalysed by pyruvate kinase: SB89_09550, SB89_13720.

[Reaction sequence 7]
1. L-Glutamate => N-Acetyl-L-glutamate. Acetyl-CoA + L-Glutamate <=> CoA + N-Acetyl-L-glutamate (R00259, EC 2.3.1.1). Catalysed by glutamate N-acetyltransferase / amino-acid N-acetyltransferase: SB89_07200; N-acetylglutamate synthase: SB89_12915.
2. N-Acetyl-L-glutamate => N-Acetyl-L-glutamate 5-phosphate. ATP + N-Acetyl-L-glutamate <=> ADP + N-Acetyl-L-glutamate 5-phosphate (R02649, EC 2.7.2.8). Catalysed by acetylglutamate kinase: SB89_07205.
3. N-Acetyl-L-glutamate 5-phosphate => N-Acetyl-L-glutamate 5-semialdehyde. N-Acetyl-L-glutamate 5-semialdehyde + Orthophosphate + NADP+ <=> N-Acetyl-L-glutamate 5-phosphate + NADPH + H+ (R03443, EC 1.2.1.38). Catalysed by N-acetyl-gamma-glutamyl-phosphate reductase: SB89_07195.
4. N-Acetyl-L-glutamate 5-semialdehyde => N-Acetylornithine. N-Acetylornithine + 2-Oxoglutarate <=> N-Acetyl-L-glutamate 5-semialdehyde + L-Glutamate (R02283, EC 2.6.1.11). Catalysed by acetylornithine/N-succinyldiaminopimelate aminotransferase: argD.
5. N-Acetylornithine => L-Ornithine. N-Acetylornithine + L-Glutamate <=> L-Ornithine + N-Acetyl-L-glutamate (R02282, EC 2.3.1.35). Catalysed by glutamate N-acetyltransferase / amino-acid N-acetyltransferase: SB89_07200.

[Reaction sequence 8]
1. D-Fructose 6-phosphate + D-Glyceraldehyde 3-phosphate <=> D-Erythrose 4-phosphate + D-Xylulose 5-phosphate (R01067, EC 2.2.1.1). Catalysed by transketolase: SB89_08085.
2. D-Erythrose 4-phosphate + D-Fructose 6-phosphate <=> Sedoheptulose 7-phosphate + D-Glyceraldehyde 3-phosphate. Sedoheptulose 7-phosphate + D-Glyceraldehyde 3-phosphate <=> D-Erythrose 4-phosphate + D-Fructose 6-phosphate (R08575, EC 2.2.1.2). Catalysed by transaldolase: SB89_08090.
3. Sedoheptulose 7-phosphate + D-Glyceraldehyde 3-phosphate <=> D-Ribose 5-phosphate + D-Xylulose 5-phosphate (R01641, EC 2.2.1.1). Catalysed by transketolase: SB89_08085.
4. D-Xylulose 5-phosphate <=> D-Ribulose 5-phosphate. D-Ribulose 5-phosphate <=> D-Xylulose 5-phosphate (R01529, EC 5.1.3.1). Catalysed by ribulose-phosphate 3-epimerase: SB89_08195.
5. D-Ribulose 5-phosphate <=> D-Ribose 5-phosphate. D-Ribose 5-phosphate <=> D-Ribulose 5-phosphate (R01056, EC 5.3.1.6). Catalysed by ribose 5-phosphate isomerase B: SB89_11260.

[Reaction sequence 9]
1. 3-Phospho-D-glycerate <=> 3-Phosphonooxypyruvate. 3-Phospho-D-glycerate + NAD+ <=> 3-Phosphonooxypyruvate + NADH + H+ (R01513, EC 1.1.1.95). Catalysed by D-3-phosphoglycerate dehydrogenase / 2-oxoglutarate reductase: SB89_06650.
2. 3-Phosphonooxypyruvate <=> O-Phospho-L-serine. O-Phospho-L-serine + 2-Oxoglutarate <=> 3-Phosphonooxypyruvate + L-Glutamate (R04173, EC 2.6.1.52). Catalysed by phosphoserine aminotransferase: SB89_04390.
3. O-Phospho-L-serine => L-Serine. O-Phospho-L-serine + H2O <=> L-Serine + Orthophosphate (R00582, EC 3.1.3.3). Catalysed by phosphoserine phosphatase: SB89_11820.

[Reaction sequence 10]
1. Oxaloacetate + Acetyl-CoA => Citrate. Citrate + CoA <=> Acetyl-CoA + H2O + Oxaloacetate (R00351, EC 2.3.3.1, 2.3.3.5). Catalysed by citrate synthase: SB89_04395; 2-methylcitrate synthase: SB89_03495, SB89_03675.
2. Citrate => Isocitrate. Citrate <=> cis-Aconitate + H2O (R01325, EC 4.2.1.3). Catalysed by aconitate hydratase: acnA (SB89_07940). Then: Isocitrate <=> cis-Aconitate + H2O (R01900, EC 4.2.1.3). Catalysed by aconitate hydratase: acnA. Alternatively: Citrate <=> Isocitrate (R01324, EC 4.2.1.3). Catalysed by aconitate hydratase: acnA.
3. Isocitrate => 2-Oxoglutarate. Isocitrate + NADP+ <=> Oxalosuccinate + NADPH + H+ (R01899, EC 1.1.1.42). Catalysed by isocitrate dehydrogenase: SB89_03515. Then: Oxalosuccinate <=> 2-Oxoglutarate + CO2 (R00268, EC 1.1.1.42). Catalysed by isocitrate dehydrogenase: SB89_03515. Alternatively: Isocitrate + NADP+ <=> 2-Oxoglutarate + CO2 + NADPH + H+ (R00267, EC 1.1.1.42). Catalysed by isocitrate dehydrogenase: SB89_03515.

[Reaction sequence 11]
1. L-Glutamate => L-Glutamyl 5-phosphate. ATP + L-Glutamate <=> ADP + L-Glutamyl 5-phosphate (R00239, EC 2.7.2.11). Catalysed by glutamate 5-kinase: SB89_10940.
2. L-Glutamyl 5-phosphate => L-Glutamate 5-semialdehyde. L-Glutamate 5-semialdehyde + Orthophosphate + NADP+ <=> L-Glutamyl 5-phosphate + NADPH + H+ (R03313, EC 1.2.1.41). Catalysed by glutamate-5-semialdehyde dehydrogenase: SB89_10930.
3. L-Glutamate 5-semialdehyde => (S)-1-Pyrroline-5-carboxylate. L-Glutamate 5-semialdehyde <=> (S)-1-Pyrroline-5-carboxylate + H2O (R03314). Non-enzymatic.
4. (S)-1-Pyrroline-5-carboxylate => L-Proline. L-Proline + NADP+ <=> (S)-1-Pyrroline-5-carboxylate + NADPH + H+ (R01251, EC 1.5.1.2). Catalysed by pyrroline-5-carboxylate reductase: SB89_02295.

[Reaction sequence 12]
1. Carbamoyl phosphate + L-Ornithine => L-Citrulline. Carbamoyl phosphate + L-Ornithine <=> Orthophosphate + L-Citrulline (R01398, EC 2.1.3.3). Catalysed by ornithine carbamoyltransferase: SB89_07215.
2. L-Citrulline + L-Aspartate => N-(L-Arginino)succinate. ATP + L-Citrulline + L-Aspartate <=> AMP + Diphosphate + N-(L-Arginino)succinate (R01954, EC 6.3.4.5). Catalysed by argininosuccinate synthase: SB89_07225.
3. N-(L-Arginino)succinate => L-Arginine + Fumarate. N-(L-Arginino)succinate <=> Fumarate + L-Arginine (R01086, EC 4.3.2.1). Catalysed by argininosuccinate lyase: SB89_07230.

[Reaction sequence 13]
1. L-Serine => O-Acetyl-L-serine. L-Serine + Acetyl-CoA <=> O-Acetyl-L-serine + CoA (R00586, EC 2.3.1.30). Catalysed by serine O-acetyltransferase: SB89_12025.
2. O-Acetyl-L-serine + Hydrogen sulfide => L-Cysteine. O-Acetyl-L-serine + Hydrogen sulfide <=> L-Cysteine + Acetate (R00897, EC 2.5.1.47). Catalysed by cysteine synthase: SB89_12020.

[Reaction sequence 14 (genes listed for only part of it)]
1. L-Aspartate => 4-Phospho-L-aspartate. Reaction R00480 (SB89_01370), as in step 1 of reaction sequence 2.
2. 4-Phospho-L-aspartate => L-Aspartate 4-semialdehyde. Reaction R02291 (SB89_01375), as in step 2 of reaction sequence 2.
3. L-Aspartate 4-semialdehyde => L-Homoserine. Reaction R01773 or R01775. No gene is listed for this step.
4. L-Homoserine => O-Succinyl-L-homoserine. Succinyl-CoA + L-Homoserine <=> CoA + O-Succinyl-L-homoserine (R01777, EC 2.3.1.46). Catalysed by homoserine O-acetyltransferase/O-succinyltransferase: SB89_03465, SB89_04445.
5. O-Succinyl-L-homoserine => L-Cystathionine. O-Succinyl-L-homoserine + L-Cysteine <=> L-Cystathionine + Succinate (R03260, EC 2.5.1.48). Catalysed by cystathionine gamma-synthase: SB89_11355.
6. From the product of step 3: L-Homoserine => O-Phospho-L-homoserine. ATP + L-Homoserine <=> ADP + O-Phospho-L-homoserine (R01771, EC 2.7.1.39). Catalysed by homoserine kinase: SB89_06160.
7. O-Phospho-L-homoserine => L-Cystathionine. Reaction R13363. No gene is listed for this step.
8. L-Cystathionine => L-Homocysteine. L-Cystathionine + H2O <=> L-Homocysteine + Ammonia + Pyruvate (R01286, EC 4.4.1.13). Catalysed by cysteine-S-conjugate beta-lyase: SB89_10705.
9. L-Homocysteine => L-Methionine. 5-Methyltetrahydrofolate + L-Homocysteine <=> Tetrahydrofolate + L-Methionine (R00946, EC 2.1.1.13). Catalysed by 5-methyltetrahydrofolate--homocysteine methyltransferase: SB89_07775. Alternatively: 5-Methyltetrahydropteroyltri-L-glutamate + L-Homocysteine <=> Tetrahydropteroyltri-L-glutamate + L-Methionine (R04405, EC 2.1.1.14). Catalysed by 5-methyltetrahydropteroyltriglutamate--homocysteine methyltransferase: SB89_05925, SB89_09740.

[Reaction sequence 15]
1. Chorismate <=> Prephenate (R01715, EC 5.4.99.5). Catalysed by chorismate mutase: SB89_04520.
2. Prephenate => Phenylpyruvate. Prephenate <=> Phenylpyruvate + H2O + CO2 (R01373, EC 4.2.1.51). Catalysed by prephenate dehydratase: SB89_13665.
3. Phenylpyruvate => L-Phenylalanine. L-Phenylalanine + 2-Oxoglutarate <=> Phenylpyruvate + L-Glutamate (R00694, EC 2.6.1.9). Catalysed by histidinol-phosphate aminotransferase: SB89_01170, SB89_09610.

[Reaction sequence 16]
1. Chorismate => Prephenate. Reaction R01715 (SB89_04520), as in step 1 of reaction sequence 15.
2. Prephenate => 3-(4-Hydroxyphenyl)pyruvate. Prephenate + NAD+ <=> 3-(4-Hydroxyphenyl)pyruvate + CO2 + NADH + H+ (R01728, EC 1.3.1.12). Catalysed by prephenate dehydrogenase: SB89_01200.
3. 3-(4-Hydroxyphenyl)pyruvate => L-Tyrosine. L-Tyrosine + 2-Oxoglutarate <=> 3-(4-Hydroxyphenyl)pyruvate + L-Glutamate (R00734, EC 2.6.1.9). Catalysed by histidinol-phosphate aminotransferase: SB89_01170, SB89_09610.

[Reaction sequence 17 (genes listed for only part of it)]
1. Pyruvate => (R)-2-Methylmalate. Reaction R07399. No gene is listed for this step.
2. (R)-2-Methylmalate => 2-Methylmaleate. (R)-2-Methylmalate <=> 2-Methylmaleate + H2O (R03896, EC 4.2.1.35). Catalysed by 3-isopropylmalate/(R)-2-methylmalate dehydratase large subunit: SB89_06800; 3-isopropylmalate/(R)-2-methylmalate dehydratase small subunit: SB89_06805.
3. 2-Methylmaleate => D-erythro-3-Methylmalate. 2-Methylmaleate + H2O <=> D-erythro-3-Methylmalate (R03898, EC 4.2.1.35). Catalysed by 3-isopropylmalate/(R)-2-methylmalate dehydratase large subunit: SB89_06800; 3-isopropylmalate/(R)-2-methylmalate dehydratase small subunit: SB89_06805.
4. D-erythro-3-Methylmalate => 2-Oxobutanoate. 2-Oxobutanoate + CO2 + NADH + H+ <=> D-erythro-3-Methylmalate + NAD+ (R00994, EC 1.1.1.85). Catalysed by 3-isopropylmalate dehydrogenase: SB89_06660.

[Reaction sequence 18 (genes listed for only part of it)]
1. D-Ribulose 5-phosphate + Formaldehyde <=> D-arabino-Hex-3-ulose 6-phosphate. Reaction R05338. No gene is listed for this step.
2. D-arabino-Hex-3-ulose 6-phosphate <=> D-Fructose 6-phosphate. Reaction R05339. No gene is listed for this step.
3. D-Fructose 6-phosphate <=> D-Fructose 1,6-bisphosphate. ATP + D-Fructose 6-phosphate <=> ADP + D-Fructose 1,6-bisphosphate (R00756, EC 2.7.1.11). Catalysed by ATP-dependent phosphofructokinase / diphosphate-dependent phosphofructokinase: SB89_06495.
4. D-Fructose 1,6-bisphosphate <=> D-Glyceraldehyde 3-phosphate. D-Fructose 1,6-bisphosphate <=> Glycerone phosphate + D-Glyceraldehyde 3-phosphate (R01068, EC 4.1.2.13). Catalysed by fructose-bisphosphate aldolase, class II: SB89_13035.

[Further reactions]
L-2-Amino-6-oxoheptanedioate => meso-2,6-Diaminoheptanedioate. meso-2,6-Diaminoheptanedioate + NADP+ + H2O <=> L-2-Amino-6-oxoheptanedioate + Ammonia + NADPH + H+ (R02755, EC 1.4.1.16). Catalysed by diaminopimelate dehydrogenase: SB89_12340.
L-Threonine => 2-Oxobutanoate. L-Threonine <=> 2-Oxobutanoate + Ammonia (R00996, EC 4.3.1.19). Catalysed by threonine dehydratase: SB89_09730.
L-Methionine => S-Adenosyl-L-methionine. Orthophosphate + Diphosphate + S-Adenosyl-L-methionine <=> ATP + L-Methionine + H2O (R00177, EC 2.5.1.6). Catalysed by S-adenosylmethionine synthetase: SB89_08220.
S-Adenosyl-L-homocysteine => S-Ribosyl-L-homocysteine. S-Adenosyl-L-homocysteine + H2O <=> S-Ribosyl-L-homocysteine + Adenine (R00194, EC 3.2.2.9). Catalysed by adenosylhomocysteine nucleosidase: SB89_13190.
O-Phospho-L-homoserine => L-Threonine. O-Phospho-L-homoserine + H2O <=> L-Threonine + Orthophosphate (R01466, EC 4.2.3.1). Catalysed by threonine synthase: SB89_10165.
L-Arogenate => L-Phenylalanine. L-Arogenate <=> L-Phenylalanine + H2O + CO2 (R00691, EC 4.2.1.51). Catalysed by prephenate dehydratase: SB89_13665.
D-Ribose 5-phosphate => 5-Phospho-alpha-D-ribose 1-diphosphate. ATP + D-Ribose 5-phosphate <=> AMP + 5-Phospho-alpha-D-ribose 1-diphosphate (R01049, EC 2.7.6.1). Catalysed by ribose-phosphate pyrophosphokinase: SB89_04960.
Pyruvate => Oxaloacetate. ATP + Pyruvate + HCO3- <=> ADP + Orthophosphate + Oxaloacetate (R00344, EC 6.4.1.1). Catalysed by pyruvate carboxylase: SB89_03640.
3-Methyl-2-oxobutanoic acid => alpha-Isopropylmalate. alpha-Isopropylmalate + CoA <=> Acetyl-CoA + 3-Methyl-2-oxobutanoic acid + H2O (R01213, EC 2.3.3.13). Catalysed by 2-isopropylmalate synthase: SB89_01360.
alpha-Isopropylmalate => (2R,3S)-3-Isopropylmalate. (2R,3S)-3-Isopropylmalate <=> alpha-Isopropylmalate (R10170, EC 4.2.1.33). Catalysed by 3-isopropylmalate/(R)-2-methylmalate dehydratase large subunit: SB89_06800; 3-isopropylmalate/(R)-2-methylmalate dehydratase small subunit: SB89_06805.
(2R,3S)-3-Isopropylmalate => 4-Methyl-2-oxopentanoate. (2R,3S)-3-Isopropylmalate + NAD+ <=> 4-Methyl-2-oxopentanoate + CO2 + NADH + H+ (R10052, EC 1.1.1.85). Catalysed by 3-isopropylmalate dehydrogenase: SB89_06660.
L-Aspartate => L-Asparagine. ATP + L-Aspartate + L-Glutamine + H2O <=> AMP + Diphosphate + L-Asparagine + L-Glutamate (R00578, EC 6.3.5.4). Catalysed by asparagine synthase (glutamine-hydrolysing): SB89_10055.
L-Glutamate => L-Glutamine. ATP + L-Glutamate + Ammonia <=> ADP + Orthophosphate + L-Glutamine (R00253, EC 6.3.1.2). Catalysed by glutamine synthetase: SB89_10135, SB89_10200.
L-Glutamine => L-Glutamate. 2 L-Glutamate + NADP+ <=> L-Glutamine + 2-Oxoglutarate + NADPH + H+ (R00114, EC 1.4.1.13). Catalysed by glutamate synthase (NADPH) large chain: SB89_00960; glutamate synthase (NADPH) small chain: gltD (SB89_00965).
Glycine <=> L-Serine. 5,10-Methylenetetrahydrofolate + Glycine + H2O <=> Tetrahydrofolate + L-Serine (R00945, EC 2.1.2.1). Catalysed by glycine hydroxymethyltransferase: SB89_05215.
L-Serine => Pyruvate. L-Serine <=> Pyruvate + Ammonia (R00220, EC 4.3.1.17, 4.3.1.19). Catalysed by L-serine dehydratase: SB89_08425; threonine dehydratase: SB89_09730.
2-Oxoglutarate <=> L-Glutamate. L-Alanine + 2-Oxoglutarate <=> Pyruvate + L-Glutamate (R00258, EC 2.6.1.2). Catalysed by alanine-synthesizing transaminase: SB89_13400.
(S)-1-Pyrroline-5-carboxylate => L-Proline. L-Proline + NAD+ <=> (S)-1-Pyrroline-5-carboxylate + NADH + H+ (R01248, EC 1.5.1.2). Catalysed by pyrroline-5-carboxylate reductase: SB89_02295.
O-Phospho-L-serine => L-Cysteine. O-Phospho-L-serine + Hydrogen sulfide <=> L-Cysteine + Orthophosphate (R07274, EC 2.5.1.47). Catalysed by cysteine synthase: SB89_12020.
L-Histidinol => L-Histidine. L-Histidinol + 2 NAD+ + H2O <=> L-Histidine + 2 NADH + 2 H+ (R01158, EC 1.1.1.23). Catalysed by histidinol dehydrogenase: SB89_09615.
L-Leucine <=> 4-Methyl-2-oxopentanoate. L-Leucine + 2-Oxoglutarate <=> 4-Methyl-2-oxopentanoate + L-Glutamate (R01090, EC 2.6.1.42). Catalysed by branched-chain amino acid aminotransferase: SB89_10090.

Name of this pathway: Biosynthesis of amino acids - Corynebacterium glutamicum B253
KEGG pathway cgx01230
Class: Pathway map

[Modules complete in this genome]
Lysine biosynthesis, DAP dehydrogenase pathway, aspartate => lysine (M00526)
Valine/isoleucine biosynthesis, pyruvate => valine / 2-oxobutanoate => isoleucine (M00019)
Serine biosynthesis, glycerate-3P => serine (M00020)
Cysteine biosynthesis, serine => cysteine (M00021)
Shikimate pathway, phosphoenolpyruvate + erythrose-4P => chorismate (M00022)
Tryptophan biosynthesis, chorismate => tryptophan (M00023)
Histidine biosynthesis, PRPP => histidine (M00026)
Ornithine biosynthesis, glutamate => ornithine (M00028)
Citrate cycle, first carbon oxidation, oxaloacetate => 2-oxoglutarate (M00010)
Glycolysis, core module involving three-carbon compounds (M00002)
PRPP biosynthesis, ribose-5P => PRPP (M00005)
Pentose phosphate pathway, non-oxidative phase, fructose-6P => ribose-5P (M00007)
Proline biosynthesis, glutamate => proline (M00015)
Lysine biosynthesis, succinyl-DAP pathway, aspartate => lysine (M00016)
Isoleucine biosynthesis, threonine => 2-oxobutanoate => isoleucine (M00570)
Leucine biosynthesis, 2-oxoisovalerate => 2-oxoisocaproate (M00432)
Arginine biosynthesis, ornithine => arginine (M00844)
